AGORA2 Streptococcus agalactiae ILRI005: Phenylalanine metabolism
Organism: Streptococcus agalactiae ILRI005
12 reactions and 17 genes.

reaction | equation | compartment | EC | gene rule | PMID
3-deoxy-D-arabino-heptulosonate 7-phosphate synthetase | D-Erythrose 4-phosphate + H2O + Phosphoenolpyruvate -> 2-Dehydro-3-deoxy-D-arabino-heptonate 7-phosphate + phosphate | cytosol | 4.1.2.15 | unknown genes and MSA_RS08770 | -
3-dehydroquinate synthase | 2-Dehydro-3-deoxy-D-arabino-heptonate 7-phosphate -> 3-Dehydroquinate + phosphate | cytosol | 4.2.3.4 | WP_016480985.1 or MSA_RS07285 | -
3-dehydroquinate dehydratase, irreversible | 3-Dehydroquinate -> 3-Dehydroshikimate + H2O | cytosol | 4.2.1.10 | MSA_RS07290 or WP_000589158.1 | -
shikimate dehydrogenase | 3-Dehydroshikimate + H+ + NADPH <-> NADP+ + Shikimate | cytosol | 1.1.1.25 | MSA_RS08740 or WP_016481154.1 | -
shikimate kinase | ATP + Shikimate -> ADP + H+ + Shikimate 5-phosphate | cytosol | 2.7.1.71 | 1309807.3.609_1.peg | -
3-phosphoshikimate 1-carboxyvinyltransferase | Phosphoenolpyruvate + Shikimate 5-phosphate <-> 5-O-(1-Carboxyvinyl)-3-phosphoshikimate + phosphate | cytosol | 2.5.1.19 | 1309807.3.608.peg | -
chorismate synthase | 5-O-(1-Carboxyvinyl)-3-phosphoshikimate -> chorismate + phosphate | cytosol | 4.2.3.5 | 1309807.3.1404_9.peg | -
chorismate mutase | chorismate -> Prephenate | cytosol | 5.4.99.5 | 1309807.3.1042_10.peg or 1309807.3.595_10.peg | -
L-arogenate:2-oxoglutarate aminotransferase | L-Arogenate + Oxaloacetate <-> L-aspartate + Prephenate | cytosol | 2.6.1.57 | 1309807.3.19_18.peg or 1309807.3.538_21.peg | -
3,4-Dihydroxy-L-phenylalanine:2-oxoglutarate aminotransferase | 2 L-dopa + 2 2-Oxoglutarate <-> 2 3-(4-hydroxyphenyl)pyruvate + 2 L-glutamate + O2 | cytosol | - | WP_016481102.1 | -
Phenylalanine Transaminase | 2-Oxoglutarate + L-phenylalanine <-> L-glutamate + keto-phenylpyruvate | cytosol | 2.6.1.1, 2.6.1.42, 2.6.1.5, 2.6.1.57, 2.6.1.58, 2.6.1.9 | 1309807.3.19_18.peg or 1309807.3.538_21.peg | -
L-Phenylalanine Carboxy-Lyase | H+ + L-phenylalanine -> CO2 + 2-phenylethanamine | cytosol | 4.1.1.28, 4.1.1.53 | WP_016480633.1 or MSA_RS04395 | -

Genes: 1309807.3.1042_10.peg, 1309807.3.595_10.peg, 1309807.3.1404_9.peg, MSA_RS08770, WP_016481102.1, WP_016480985.1, MSA_RS07285, MSA_RS07290, WP_000589158.1, 1309807.3.19_18.peg, 1309807.3.538_21.peg, WP_016480633.1, MSA_RS04395, 1309807.3.608.peg, MSA_RS08740, WP_016481154.1, 1309807.3.609_1.peg